Cardiolipin Biosynthesis CL(18:4(6Z,9Z,12Z,15Z)/22:5(4Z,7Z,10Z,13Z,16Z)/16:0/18:1(9Z)) (SMP0298540)

Organism: Mus musculus
Category: Metabolite Pathway / Metabolic

Description:
Cardiolipin (CL) is an important component of the inner mitochondrial membrane where it constitutes about 20% of the total lipid composition. It is essential for the optimal function of numerous enzymes that are involved in mitochondrial energy metabolism (Wikipedia). Cardiolipin biosynthesis occurs mainly in the mitochondria, but there also exists an alternative synthesis route for CDP-diacylglycerol that takes place in the endoplasmic reticulum. This second route may supplement this pathway. All membrane-localized enzymes are coloured dark green in the image. First, dihydroxyacetone phosphate (or glycerone phosphate) from glycolysis is used by the cytosolic enzyme glycerol-3-phosphate dehydrogenase [NAD(+)] to synthesize sn-glycerol 3-phosphate. Second, the mitochondrial outer membrane enzyme glycerol-3-phosphate acyltransferase esterifies an acyl-group to the sn-1 position of sn-glycerol 3-phosphate to form 1-acyl-sn-glycerol 3-phosphate (lysophosphatidic acid or LPA). Third, the enzyme 1-acyl-sn-glycerol-3-phosphate acyltransferase converts LPA into phosphatidic acid (PA or 1,2-diacyl-sn-glycerol 3-phosphate) by esterifying an acyl-group to the sn-2 position of the glycerol backbone. PA is then transferred to the inner mitochondrial membrane to continue cardiolipin synthesis. Fourth, magnesium-dependent phosphatidate cytidylyltransferase catalyzes the conversion of PA into CDP-diacylglycerol. Fifth, CDP-diacylglycerol--glycerol-3-phosphate 3-phosphatidyltransferase synthesizes phosphatidylglycerophosphate (PGP). Sixth, phosphatidylglycerophosphatase and protein-tyrosine phosphatase dephosphorylates PGP to form phosphatidylglycerol (PG). Last, cardiolipin synthase catalyzes the synthesis of cardiolipin by transferring a phosphatidyl group from a second CDP-diacylglycerol to PG. It requires a divalent metal cation cofactor.

References:
PMID 3027100, PMID 3755721, PMID 3015943, PMID 1721057, PMID 16682971, PMID 16141072